Pantothenate and CoA biosynthesis in Aequorivita sublithincola DSM 14238
Subsystem of KBase model GCF_000265385.1, a genome-scale metabolic model of Aequorivita sublithincola DSM 14238. It holds 9 reactions and 6 genes.
The model file names no subsystems; reactions are grouped by the subsystem or pathway that their identifiers have in BiGG, VMH, KEGG or MetaCyc, so a group may be only a fragment of its pathway.

1. [Acyl-carrier-protein] 4'-pantetheine-phosphohydrolase (rxn06022_c0), EC 3.1.4.14
   H2O + ACP <=> 2 H+ + Phosphopantetheine + apo-ACP  (cytosol)
   Genes: AEQSU_RS14605

2. ATP:pantetheine-4'-phosphate adenylyltransferase (rxn02175_c0), EC 2.7.7.3
   ATP + Phosphopantetheine <=> PPi + Dephospho-CoA  (cytosol)
   Genes: AEQSU_RS02775

3. ATP:dephospho-CoA 3'-phosphotransferase (rxn00100_c0), EC 2.7.1.24
   ATP + Dephospho-CoA => ADP + CoA + H+  (cytosol)
   Genes: AEQSU_RS15890

4. ATP:pantothenate 4'-phosphotransferase (rxn12510_c0), EC 2.7.1.33
   ATP + PAN <=> ADP + H+ + 4-phosphopantothenate  (cytosol)
   Genes: AEQSU_RS03200

5. (R)-4'-Phosphopantothenate:L-cysteine ligase (rxn09177_c0), EC 6.3.2.5
   CTP + L-Cysteine + 4-phosphopantothenate => PPi + CMP + 2 H+ + (R)-4'-Phosphopantothenoyl-L-cysteine  (cytosol)
   Genes: AEQSU_RS15940

6. N-[(R)-4'-Phosphopantothenoyl]-L-cysteine carboxy-lyase (rxn02341_c0), EC 4.1.1.36
   H+ + (R)-4'-Phosphopantothenoyl-L-cysteine => CO2 + Phosphopantetheine  (cytosol)
   Genes: AEQSU_RS15940

7. (R)-4'-Phosphopantothenate:L-cysteine ligase (rxn12512_c0), EC 6.3.2.5, 6.3.2.51
   ATP + L-Cysteine + 4-phosphopantothenate => PPi + AMP + 2 H+ + (R)-4'-Phosphopantothenoyl-L-cysteine  (cytosol)
   Genes: AEQSU_RS15940

8. 5,10-Methylenetetrahydrofolate:3-methyl-2-oxobutanoate hydroxymethyltransferase (rxn00912_c0), EC 2.1.2.11
   H2O + 3-Methyl-2-oxobutanoate + 5-10-Methylenetetrahydrofolate <=> Tetrahydrofolate + 2-Dehydropantoate  (cytosol)
   Genes: AEQSU_RS12720

9. (R)-Pantoate:NADP+ 2-oxidoreductase (rxn01790_c0), EC 1.1.1.169
   NADPH + H+ + 2-Dehydropantoate => NADP + Pantoate  (cytosol)